Biosynthesis of secondary metabolites - Escherichia coli O157:H7 TW14359 (EHEC) (part 1 of 3)
KEGG pathway etw01110
Organism: Escherichia coli O157:H7 TW14359 (EHEC) (Prokaryotes > Bacteria > Enterobacteria > Escherichia)
The steps and any description are KEGG's general ones. This genome's genes are matched to them by orthology.
Class: Pathway map

Heme biosynthesis, plants and bacteria, glutamate => heme (module M00121, complete in this genome)
1) L-Glutamate <=> L-Glutamyl-tRNA(Glu). tRNA(Glu) + L-Glutamate + ATP <=> L-Glutamyl-tRNA(Glu) + Diphosphate + AMP (R05578, EC 6.1.1.17). Catalysed by glutamyl-tRNA synthetase: gltX (ECSP_3350).
2) L-Glutamyl-tRNA(Glu) <=> (S)-4-Amino-5-oxopentanoate. L-Glutamyl-tRNA(Glu) + NADPH + H+ <=> (S)-4-Amino-5-oxopentanoate + tRNA(Glu) + NADP+ (R04109, EC 1.2.1.70). Catalysed by glutamyl-tRNA reductase: hemA (ECSP_1600).
3) (S)-4-Amino-5-oxopentanoate <=> 5-Aminolevulinate. 5-Aminolevulinate <=> (S)-4-Amino-5-oxopentanoate (R02272, EC 5.4.3.8). Catalysed by glutamate-1-semialdehyde 2,1-aminomutase: hemL (ECSP_0155).
4) 5-Aminolevulinate <=> Porphobilinogen. 2 5-Aminolevulinate <=> Porphobilinogen + 2 H2O (R00036, EC 4.2.1.24). Catalysed by porphobilinogen synthase: hemB (ECSP_0432).
5) Porphobilinogen <=> Hydroxymethylbilane. 4 Porphobilinogen + H2O <=> Hydroxymethylbilane + 4 Ammonia (R00084, EC 2.5.1.61). Catalysed by hydroxymethylbilane synthase: hemC (ECSP_4857).
6) Hydroxymethylbilane <=> Uroporphyrinogen III. Hydroxymethylbilane <=> Uroporphyrinogen III + H2O (R03165, EC 4.2.1.75). Catalysed by uroporphyrinogen-III synthase: hemD (ECSP_4856).
7) Uroporphyrinogen III <=> Coproporphyrinogen III. Uroporphyrinogen III <=> Coproporphyrinogen III + 4 CO2 (R03197, EC 4.1.1.37). Catalysed by uroporphyrinogen decarboxylase: hemE (ECSP_5067).
8) Coproporphyrinogen III <=> Protoporphyrinogen IX. Coproporphyrinogen III + Oxygen <=> Protoporphyrinogen IX + 2 CO2 + 2 H2O (R03220, EC 1.3.3.3). Catalysed by coproporphyrinogen III oxidase: hemF (ECSP_3383). Alternatively: Coproporphyrinogen III + 2 S-Adenosyl-L-methionine <=> Protoporphyrinogen IX + 2 CO2 + 2 L-Methionine + 2 5'-Deoxyadenosine (R06895, EC 1.3.98.3). Catalysed by oxygen-independent coproporphyrinogen III oxidase: hemN (ECSP_4920).
9) Protoporphyrinogen IX <=> Protoporphyrin. Protoporphyrinogen IX + 3 Quinone <=> Protoporphyrin + 3 Hydroquinone (R09489, EC 1.3.5.3). Catalysed by menaquinone-dependent protoporphyrinogen oxidase: hemG (ECSP_4903).
10) Protoporphyrin <=> Heme. Protoporphyrin + Fe2+ <=> Heme + 2 H+ (R00310, EC 4.98.1.1). Catalysed by protoporphyrin/coproporphyrin ferrochelatase: hemH (ECSP_0542).

Valine/isoleucine biosynthesis, pyruvate => valine / 2-oxobutanoate => isoleucine (module M00019, complete in this genome)
1) Pyruvate <=> (S)-2-Acetolactate. (S)-2-Acetolactate + CO2 <=> 2 Pyruvate (R00226, EC 2.2.1.6). Catalysed by acetolactate synthase I/II/III large subunit: ilvI (ECSP_0081), ilvB (ECSP_4722), ilvG (ECSP_4817); acetolactate synthase I/III small subunit: ilvH (ECSP_0082), ilvN (ECSP_4721); acetolactate synthase II small subunit: ilvM (ECSP_4818).
2) (S)-2-Acetolactate <=> 3-Hydroxy-3-methyl-2-oxobutanoic acid (R05071, EC 1.1.1.86). Catalysed by ketol-acid reductoisomerase: ilvC (ECSP_4823).
3) 3-Hydroxy-3-methyl-2-oxobutanoic acid <=> (R)-2,3-Dihydroxy-3-methylbutanoate. (R)-2,3-Dihydroxy-3-methylbutanoate + NADP+ <=> 3-Hydroxy-3-methyl-2-oxobutanoic acid + NADPH + H+ (R04440, EC 1.1.1.86). Catalysed by ketol-acid reductoisomerase: ilvC.
- Alternative to steps 2-3: (S)-2-Acetolactate => (R)-2,3-Dihydroxy-3-methylbutanoate. (R)-2,3-Dihydroxy-3-methylbutanoate + NADP+ <=> (S)-2-Acetolactate + NADPH + H+ (R04439, EC 1.1.1.86). Catalysed by ketol-acid reductoisomerase: ilvC.
4) (R)-2,3-Dihydroxy-3-methylbutanoate <=> 3-Methyl-2-oxobutanoic acid. (R)-2,3-Dihydroxy-3-methylbutanoate <=> 3-Methyl-2-oxobutanoic acid + H2O (R04441, EC 4.2.1.9). Catalysed by dihydroxy-acid dehydratase: ilvD (ECSP_4820).
5) 3-Methyl-2-oxobutanoic acid <=> L-Valine. L-Valine + 2-Oxoglutarate <=> 3-Methyl-2-oxobutanoic acid + L-Glutamate (R01214, EC 2.6.1.42). Catalysed by branched-chain amino acid aminotransferase: ilvE (ECSP_4819).
6) New starting compound: 2-Oxobutanoate <=> (S)-2-Aceto-2-hydroxybutanoate. Pyruvate + 2-Oxobutanoate <=> (S)-2-Aceto-2-hydroxybutanoate + CO2 (R08648, EC 2.2.1.6). Catalysed by acetolactate synthase I/II/III large subunit: ilvI, ilvB, ilvG; acetolactate synthase I/III small subunit: ilvH, ilvN; acetolactate synthase II small subunit: ilvM.
7) (S)-2-Aceto-2-hydroxybutanoate <=> (R)-3-Hydroxy-3-methyl-2-oxopentanoate (R05069, EC 1.1.1.86). Catalysed by ketol-acid reductoisomerase: ilvC.
8) (R)-3-Hydroxy-3-methyl-2-oxopentanoate <=> (R)-2,3-Dihydroxy-3-methylpentanoate. (R)-2,3-Dihydroxy-3-methylpentanoate + NADP+ <=> (R)-3-Hydroxy-3-methyl-2-oxopentanoate + NADPH + H+ (R05068, EC 1.1.1.86). Catalysed by ketol-acid reductoisomerase: ilvC.
9) (R)-2,3-Dihydroxy-3-methylpentanoate <=> (S)-3-Methyl-2-oxopentanoic acid. (R)-2,3-Dihydroxy-3-methylpentanoate <=> (S)-3-Methyl-2-oxopentanoic acid + H2O (R05070, EC 4.2.1.9). Catalysed by dihydroxy-acid dehydratase: ilvD.
10) (S)-3-Methyl-2-oxopentanoic acid <=> L-Isoleucine. L-Isoleucine + 2-Oxoglutarate <=> (S)-3-Methyl-2-oxopentanoic acid + L-Glutamate (R02199, EC 2.6.1.42). Catalysed by branched-chain amino acid aminotransferase: ilvE.

Histidine biosynthesis, PRPP => histidine (module M00026, complete in this genome)
1) 5-Phospho-alpha-D-ribose 1-diphosphate <=> 1-(5-Phospho-D-ribosyl)-ATP. 1-(5-Phospho-D-ribosyl)-ATP + Diphosphate <=> ATP + 5-Phospho-alpha-D-ribose 1-diphosphate (R01071, EC 2.4.2.17). Catalysed by ATP phosphoribosyltransferase: hisG (ECSP_2770).
2) 1-(5-Phospho-D-ribosyl)-ATP <=> Phosphoribosyl-AMP. 1-(5-Phospho-D-ribosyl)-ATP + H2O <=> Phosphoribosyl-AMP + Diphosphate (R04035, EC 3.6.1.31). Catalysed by phosphoribosyl-AMP cyclohydrolase / phosphoribosyl-ATP pyrophosphohydrolase: hisI (ECSP_2777).
3) Phosphoribosyl-AMP <=> 5-(5-Phospho-D-ribosylaminoformimino)-1-(5-phosphoribosyl)-imidazole-4-carboxamide. Phosphoribosyl-AMP + H2O <=> 5-(5-Phospho-D-ribosylaminoformimino)-1-(5-phosphoribosyl)-imidazole-4-carboxamide (R04037, EC 3.5.4.19). Catalysed by phosphoribosyl-AMP cyclohydrolase / phosphoribosyl-ATP pyrophosphohydrolase: hisI.
4) 5-(5-Phospho-D-ribosylaminoformimino)-1-(5-phosphoribosyl)-imidazole-4-carboxamide <=> N-(5'-Phospho-D-1'-ribulosylformimino)-5-amino-1-(5''-phospho-D-ribosyl)-4-imidazolecarboxamide (R04640, EC 5.3.1.16). Catalysed by phosphoribosylformimino-5-aminoimidazole carboxamide ribotide isomerase: hisA (ECSP_2775).
5) N-(5'-Phospho-D-1'-ribulosylformimino)-5-amino-1-(5''-phospho-D-ribosyl)-4-imidazolecarboxamide <=> D-erythro-1-(Imidazol-4-yl)glycerol 3-phosphate. N-(5'-Phospho-D-1'-ribulosylformimino)-5-amino-1-(5''-phospho-D-ribosyl)-4-imidazolecarboxamide + L-Glutamine <=> D-erythro-1-(Imidazol-4-yl)glycerol 3-phosphate + 1-(5'-Phosphoribosyl)-5-amino-4-imidazolecarboxamide + L-Glutamate (R04558, EC 4.3.2.10). Catalysed by imidazole glycerol-phosphate synthase subunit HisF: hisF (ECSP_2776); imidazole glycerol-phosphate synthase subunit HisH: hisH (ECSP_2774).
6) D-erythro-1-(Imidazol-4-yl)glycerol 3-phosphate <=> 3-(Imidazol-4-yl)-2-oxopropyl phosphate. D-erythro-1-(Imidazol-4-yl)glycerol 3-phosphate <=> 3-(Imidazol-4-yl)-2-oxopropyl phosphate + H2O (R03457, EC 4.2.1.19). Catalysed by imidazoleglycerol-phosphate dehydratase / histidinol-phosphatase: hisB (ECSP_2773).
7) 3-(Imidazol-4-yl)-2-oxopropyl phosphate <=> L-Histidinol phosphate. L-Histidinol phosphate + 2-Oxoglutarate <=> 3-(Imidazol-4-yl)-2-oxopropyl phosphate + L-Glutamate (R03243, EC 2.6.1.9). Catalysed by histidinol-phosphate aminotransferase: hisC (ECSP_2772).
8) L-Histidinol phosphate <=> L-Histidinol. L-Histidinol phosphate + H2O <=> L-Histidinol + Orthophosphate (R03013, EC 3.1.3.15). Catalysed by imidazoleglycerol-phosphate dehydratase / histidinol-phosphatase: hisB.
9) L-Histidinol <=> L-Histidinal. L-Histidinol + NAD+ <=> L-Histidinal + NADH + H+ (R03012, EC 1.1.1.23). Catalysed by histidinol dehydrogenase: hisD (ECSP_2771).
10) L-Histidinal <=> L-Histidine. L-Histidinal + H2O + NAD+ <=> L-Histidine + NADH + H+ (R01163, EC 1.1.1.23). Catalysed by histidinol dehydrogenase: hisD.

Riboflavin biosynthesis, plants and bacteria, GTP => riboflavin/FMN/FAD (module M00125, complete in this genome)
1) GTP <=> 2,5-Diamino-6-(5-phospho-D-ribosylamino)pyrimidin-4(3H)-one. GTP + 4 H2O <=> Formate + 2,5-Diamino-6-(5-phospho-D-ribosylamino)pyrimidin-4(3H)-one + 2 Orthophosphate (R00425, EC 3.5.4.25). Catalysed by GTP cyclohydrolase II: ribA (ECSP_1797).
2) 2,5-Diamino-6-(5-phospho-D-ribosylamino)pyrimidin-4(3H)-one <=> 5-Amino-6-(5'-phosphoribosylamino)uracil. 2,5-Diamino-6-(5-phospho-D-ribosylamino)pyrimidin-4(3H)-one + H2O <=> 5-Amino-6-(5'-phosphoribosylamino)uracil + Ammonia (R03459, EC 3.5.4.26). Catalysed by diaminohydroxyphosphoribosylaminopyrimidine deaminase / 5-amino-6-(5-phosphoribosylamino)uracil reductase: ribD (ECSP_0481).
3) 5-Amino-6-(5'-phosphoribosylamino)uracil <=> 5-Amino-6-(5'-phospho-D-ribitylamino)uracil. 5-Amino-6-(5'-phospho-D-ribitylamino)uracil + NADP+ <=> 5-Amino-6-(5'-phosphoribosylamino)uracil + NADPH + H+ (R03458, EC 1.1.1.193). Catalysed by diaminohydroxyphosphoribosylaminopyrimidine deaminase / 5-amino-6-(5-phosphoribosylamino)uracil reductase: ribD.
4) 5-Amino-6-(5'-phospho-D-ribitylamino)uracil <=> 5-Amino-6-(1-D-ribitylamino)uracil. 5-Amino-6-(5'-phospho-D-ribitylamino)uracil + H2O <=> 5-Amino-6-(1-D-ribitylamino)uracil + Orthophosphate (R07280, EC 3.1.3.104). Catalysed by FMN hydrolase / 5-amino-6-(5-phospho-D-ribitylamino)uracil phosphatase: ybjI (ECSP_0944); FMN hydrolase / 5-amino-6-(5-phospho-D-ribitylamino)uracil phosphatase: yigB (ECSP_4864).
5) New starting compound: D-Ribulose 5-phosphate <=> L-3,4-Dihydroxybutan-2-one 4-phosphate. D-Ribulose 5-phosphate <=> L-3,4-Dihydroxybutan-2-one 4-phosphate + Formate (R07281, EC 4.1.99.12). Catalysed by 3,4-dihydroxy 2-butanone 4-phosphate synthase: ribB (ECSP_4020).
6) 5-Amino-6-(1-D-ribitylamino)uracil + L-3,4-Dihydroxybutan-2-one 4-phosphate <=> 6,7-Dimethyl-8-(D-ribityl)lumazine. 5-Amino-6-(1-D-ribitylamino)uracil + L-3,4-Dihydroxybutan-2-one 4-phosphate <=> 6,7-Dimethyl-8-(D-ribityl)lumazine + 2 H2O + Orthophosphate (R04457, EC 2.5.1.78). Catalysed by 6,7-dimethyl-8-ribityllumazine synthase: ribE (ECSP_0482).
7) 6,7-Dimethyl-8-(D-ribityl)lumazine <=> Riboflavin. 2 6,7-Dimethyl-8-(D-ribityl)lumazine <=> Riboflavin + 5-Amino-6-(1-D-ribitylamino)uracil (R00066, EC 2.5.1.9). Catalysed by riboflavin synthase: ribC (ECSP_2229).
8) Riboflavin <=> FMN. ATP + Riboflavin <=> ADP + FMN (R00549, EC 2.7.1.26). Catalysed by riboflavin kinase / FMN adenylyltransferase: ribF (ECSP_0026).
9) FMN <=> FAD. ATP + FMN <=> Diphosphate + FAD (R00161, EC 2.7.7.2). Catalysed by riboflavin kinase / FMN adenylyltransferase: ribF.

Menaquinone biosynthesis, chorismate (+ polyprenyl-PP) => menaquinol (module M00116, complete in this genome)
1) Chorismate <=> Isochorismate (R01717, EC 5.4.4.2). Catalysed by isochorismate synthase: entC (ECSP_0647); menaquinone-specific isochorismate synthase: menF (ECSP_3143).
2) Isochorismate <=> 2-Succinyl-5-enolpyruvyl-6-hydroxy-3-cyclohexene-1-carboxylate. Isochorismate + 2-Oxoglutarate <=> 2-Succinyl-5-enolpyruvyl-6-hydroxy-3-cyclohexene-1-carboxylate + CO2 (R08165, EC 2.2.1.9). Catalysed by 2-succinyl-5-enolpyruvyl-6-hydroxy-3-cyclohexene-1-carboxylate synthase: menD (ECSP_3142).
3) 2-Succinyl-5-enolpyruvyl-6-hydroxy-3-cyclohexene-1-carboxylate <=> (1R,6R)-6-Hydroxy-2-succinylcyclohexa-2,4-diene-1-carboxylate. 2-Succinyl-5-enolpyruvyl-6-hydroxy-3-cyclohexene-1-carboxylate <=> (1R,6R)-6-Hydroxy-2-succinylcyclohexa-2,4-diene-1-carboxylate + Pyruvate (R08166, EC 4.2.99.20). Catalysed by 2-succinyl-6-hydroxy-2,4-cyclohexadiene-1-carboxylate synthase: yfbB (ECSP_3141).
4) (1R,6R)-6-Hydroxy-2-succinylcyclohexa-2,4-diene-1-carboxylate <=> 2-Succinylbenzoate. 2-Succinylbenzoate + H2O <=> (1R,6R)-6-Hydroxy-2-succinylcyclohexa-2,4-diene-1-carboxylate (R04031, EC 4.2.1.113). Catalysed by o-succinylbenzoate synthase: menC (ECSP_3139).
5) 2-Succinylbenzoate <=> 2-Succinylbenzoyl-CoA. ATP + 2-Succinylbenzoate + CoA <=> AMP + Diphosphate + 2-Succinylbenzoyl-CoA (R04030, EC 6.2.1.26). Catalysed by o-succinylbenzoate---CoA ligase: menE (ECSP_3138).
6) 2-Succinylbenzoyl-CoA <=> 1,4-Dihydroxy-2-naphthoyl-CoA. 2-Succinylbenzoyl-CoA <=> 1,4-Dihydroxy-2-naphthoyl-CoA + H2O (R07263, EC 4.1.3.36). Catalysed by naphthoate synthase: menB (ECSP_3140).
7) 1,4-Dihydroxy-2-naphthoyl-CoA <=> 1,4-Dihydroxy-2-naphthoate. 1,4-Dihydroxy-2-naphthoyl-CoA + H2O <=> 1,4-Dihydroxy-2-naphthoate + CoA (R07262, EC 3.1.2.28). Catalysed by 1,4-dihydroxy-2-naphthoyl-CoA hydrolase: ydiI (ECSP_2253).
8) 1,4-Dihydroxy-2-naphthoate + all-trans-Polyprenyl diphosphate <=> Demethylmenaquinol. all-trans-Polyprenyl diphosphate + 1,4-Dihydroxy-2-naphthoate <=> Demethylmenaquinol + Diphosphate + CO2 (R10757, EC 2.5.1.74). Catalysed by 1,4-dihydroxy-2-naphthoate polyprenyltransferase: menA (ECSP_4995).
9) Demethylmenaquinol <=> Menaquinol. Demethylmenaquinol + S-Adenosyl-L-methionine <=> Menaquinol + S-Adenosyl-L-homocysteine (R09736, EC 2.1.1.163). Catalysed by demethylmenaquinone methyltransferase / 2-methoxy-6-polyprenyl-1,4-benzoquinol methylase: ubiE (ECSP_4888).

Ubiquinone biosynthesis, prokaryotes, chorismate (+ polyprenyl-PP) => ubiquinol (module M00117, complete in this genome)
1) Chorismate <=> 4-Hydroxybenzoate. 4-Hydroxybenzoate + Pyruvate <=> Chorismate (R01302, EC 4.1.3.40). Catalysed by chorismate lyase: ubiC (ECSP_5117).
2) 4-Hydroxybenzoate + all-trans-Polyprenyl diphosphate <=> 4-Hydroxy-3-polyprenylbenzoate. all-trans-Polyprenyl diphosphate + 4-Hydroxybenzoate <=> 4-Hydroxy-3-polyprenylbenzoate + Diphosphate (R05000, EC 2.5.1.39). Catalysed by 4-hydroxybenzoate polyprenyltransferase: ubiA (ECSP_5118).
3) 4-Hydroxy-3-polyprenylbenzoate <=> 2-Polyprenylphenol. 2-Polyprenylphenol + CO2 <=> 4-Hydroxy-3-polyprenylbenzoate (R04985, EC 4.1.1.98). Catalysed by 4-hydroxy-3-polyprenylbenzoate decarboxylase: ubiD (ECSP_4896); flavin prenyltransferase: ubiX (ECSP_3186), ECSP_3687.
4) 2-Polyprenylphenol <=> 2-Polyprenyl-6-hydroxyphenol. 2-Polyprenylphenol + NADPH + H+ + Oxygen <=> 2-Polyprenyl-6-hydroxyphenol + NADP+ + H2O (R08768, EC 1.14.13.240). Catalysed by 2-polyprenylphenol 6-hydroxylase: visC (ECSP_3873).
5) 2-Polyprenyl-6-hydroxyphenol <=> 2-Polyprenyl-6-methoxyphenol. 2-Polyprenyl-6-hydroxyphenol + S-Adenosyl-L-methionine <=> 2-Polyprenyl-6-methoxyphenol + S-Adenosyl-L-homocysteine (R08769, EC 2.1.1.222). Catalysed by 2-polyprenyl-6-hydroxyphenyl methylase / 3-demethylubiquinone-9 3-methyltransferase: ubiG (ECSP_3105).
6) 2-Polyprenyl-6-methoxyphenol <=> 2-Methoxy-6-all-trans-polyprenyl-1,4-benzoquinol. 2-Polyprenyl-6-methoxyphenol + Oxygen <=> 2-Methoxy-6-all-trans-polyprenyl-1,4-benzoquinol + H2O (R12658, EC 1.14.13.-). Catalysed by 2-octaprenyl-6-methoxyphenol hydroxylase: ubiH (ECSP_3874).
7) 2-Methoxy-6-all-trans-polyprenyl-1,4-benzoquinol <=> 5-Methoxy-2-methyl-3-(all-trans-polyprenyl)benzene-1,4-diol. S-Adenosyl-L-methionine + 2-Methoxy-6-all-trans-polyprenyl-1,4-benzoquinol <=> S-Adenosyl-L-homocysteine + 5-Methoxy-2-methyl-3-(all-trans-polyprenyl)benzene-1,4-diol (R09737, EC 2.1.1.201). Catalysed by demethylmenaquinone methyltransferase / 2-methoxy-6-polyprenyl-1,4-benzoquinol methylase: ubiE.
8) 5-Methoxy-2-methyl-3-(all-trans-polyprenyl)benzene-1,4-diol <=> 3-Demethylubiquinol. 5-Methoxy-2-methyl-3-(all-trans-polyprenyl)benzene-1,4-diol + Reduced acceptor + Oxygen <=> 3-Demethylubiquinol + Acceptor + H2O (R12067, EC 1.14.99.60). Catalysed by 3-demethoxyubiquinol 3-hydroxylase: ubiF (ECSP_0713).
9) 3-Demethylubiquinol <=> Ubiquinol. S-Adenosyl-L-methionine + 3-Demethylubiquinol <=> S-Adenosyl-L-homocysteine + Ubiquinol (R12657, EC 2.1.1.64). Catalysed by 2-polyprenyl-6-hydroxyphenyl methylase / 3-demethylubiquinone-9 3-methyltransferase: ubiG.

C5 isoprenoid biosynthesis, non-mevalonate pathway (module M00096, complete in this genome)
1) D-Glyceraldehyde 3-phosphate + Pyruvate <=> 1-Deoxy-D-xylulose 5-phosphate. Pyruvate + D-Glyceraldehyde 3-phosphate <=> 1-Deoxy-D-xylulose 5-phosphate + CO2 (R05636, EC 2.2.1.7). Catalysed by 1-deoxy-D-xylulose-5-phosphate synthase: dxs (ECSP_0488).
2) 1-Deoxy-D-xylulose 5-phosphate <=> 2-C-Methyl-D-erythritol 4-phosphate. 2-C-Methyl-D-erythritol 4-phosphate + NADP+ <=> 1-Deoxy-D-xylulose 5-phosphate + NADPH + H+ (R05688, EC 1.1.1.267). Catalysed by 1-deoxy-D-xylulose-5-phosphate reductoisomerase: dxr (ECSP_0172).
3) 2-C-Methyl-D-erythritol 4-phosphate <=> 4-(Cytidine 5'-diphospho)-2-C-methyl-D-erythritol. 2-C-Methyl-D-erythritol 4-phosphate + CTP <=> 4-(Cytidine 5'-diphospho)-2-C-methyl-D-erythritol + Diphosphate (R05633, EC 2.7.7.60). Catalysed by 2-C-methyl-D-erythritol 4-phosphate cytidylyltransferase: ispD (ECSP_3695).
4) 4-(Cytidine 5'-diphospho)-2-C-methyl-D-erythritol <=> 2-Phospho-4-(cytidine 5'-diphospho)-2-C-methyl-D-erythritol. 4-(Cytidine 5'-diphospho)-2-C-methyl-D-erythritol + ATP <=> 2-Phospho-4-(cytidine 5'-diphospho)-2-C-methyl-D-erythritol + ADP (R05634, EC 2.7.1.148). Catalysed by 4-diphosphocytidyl-2-C-methyl-D-erythritol kinase: ispE (ECSP_1598).
5) 2-Phospho-4-(cytidine 5'-diphospho)-2-C-methyl-D-erythritol <=> 2-C-Methyl-D-erythritol 2,4-cyclodiphosphate. 2-Phospho-4-(cytidine 5'-diphospho)-2-C-methyl-D-erythritol <=> 2-C-Methyl-D-erythritol 2,4-cyclodiphosphate + CMP (R05637, EC 4.6.1.12). Catalysed by 2-C-methyl-D-erythritol 2,4-cyclodiphosphate synthase: ispF (ECSP_3694).
6) 2-C-Methyl-D-erythritol 2,4-cyclodiphosphate <=> 1-Hydroxy-2-methyl-2-butenyl 4-diphosphate. 2-C-Methyl-D-erythritol 2,4-cyclodiphosphate + 2 Reduced ferredoxin <=> 1-Hydroxy-2-methyl-2-butenyl 4-diphosphate + H2O + 2 Oxidized ferredoxin (R08689, EC 1.17.7.1). Catalysed by (E)-4-hydroxy-3-methylbut-2-enyl-diphosphate synthase: ispG (ECSP_3455). Alternatively: 1-Hydroxy-2-methyl-2-butenyl 4-diphosphate + H2O + Oxidized flavodoxin <=> 2-C-Methyl-D-erythritol 2,4-cyclodiphosphate + Reduced flavodoxin (R10859, EC 1.17.7.3). Catalysed by (E)-4-hydroxy-3-methylbut-2-enyl-diphosphate synthase: ispG.
7) 1-Hydroxy-2-methyl-2-butenyl 4-diphosphate <=> Isopentenyl diphosphate. 1-Hydroxy-2-methyl-2-butenyl 4-diphosphate + 2 Reduced ferredoxin + 2 H+ <=> Isopentenyl diphosphate + 2 Oxidized ferredoxin + H2O (R05884, EC 1.17.7.4). Catalysed by 4-hydroxy-3-methylbut-2-en-1-yl diphosphate reductase: ispH (ECSP_0030).
8) Isopentenyl diphosphate <=> Dimethylallyl diphosphate (R01123, EC 5.3.3.2). Catalysed by isopentenyl-diphosphate Delta-isomerase: idi (ECSP_3858).

Siroheme biosynthesis, glutamyl-tRNA => siroheme (module M00846, complete in this genome)
1) L-Glutamyl-tRNA(Glu) <=> (S)-4-Amino-5-oxopentanoate. Reaction R04109 (hemA), as in step 2 of module M00121.
2) (S)-4-Amino-5-oxopentanoate <=> 5-Aminolevulinate. Reaction R02272 (hemL), as in step 3 of module M00121.
3) 5-Aminolevulinate <=> Porphobilinogen. Reaction R00036 (hemB), as in step 4 of module M00121.
4) Porphobilinogen <=> Hydroxymethylbilane. Reaction R00084 (hemC), as in step 5 of module M00121.
5) Hydroxymethylbilane <=> Uroporphyrinogen III. Reaction R03165 (hemD), as in step 6 of module M00121.
6) Uroporphyrinogen III <=> Precorrin 2. 2 S-Adenosyl-L-methionine + Uroporphyrinogen III <=> 2 S-Adenosyl-L-homocysteine + Precorrin 2 (R03194, EC 2.1.1.107). Catalysed by uroporphyrin-III C-methyltransferase / precorrin-2 dehydrogenase / sirohydrochlorin ferrochelatase: cysG (ECSP_4326); uroporphyrin-III C-methyltransferase: hemX (ECSP_4855).
7) Precorrin 2 <=> Sirohydrochlorin. Precorrin 2 + NAD+ <=> Sirohydrochlorin + NADH + H+ (R03947, EC 1.3.1.76). Catalysed by uroporphyrin-III C-methyltransferase / precorrin-2 dehydrogenase / sirohydrochlorin ferrochelatase: cysG.
8) Sirohydrochlorin <=> Siroheme. Siroheme + 2 H+ <=> Fe2+ + Sirohydrochlorin (R02864, EC 4.99.1.4). Catalysed by uroporphyrin-III C-methyltransferase / precorrin-2 dehydrogenase / sirohydrochlorin ferrochelatase: cysG.

Ubiquinone biosynthesis, O2-independent, prokaryotes, chorismate (+ polyprenyl-PP) => ubiquinol (module M00989, complete in this genome)
1) Chorismate <=> 4-Hydroxybenzoate. Reaction R01302 (ubiC), as in step 1 of module M00117.
2) 4-Hydroxybenzoate + all-trans-Polyprenyl diphosphate <=> 4-Hydroxy-3-polyprenylbenzoate. Reaction R05000 (ubiA), as in step 2 of module M00117.
3) 4-Hydroxy-3-polyprenylbenzoate <=> 2-Polyprenylphenol. Reaction R04985 (ubiD, ubiX, ECSP_3687), as in step 3 of module M00117.
4) 2-Polyprenylphenol <=> 2-Polyprenyl-6-hydroxyphenol. 2-Polyprenylphenol + Prephenate + Acceptor <=> 2-Polyprenyl-6-hydroxyphenol + Phenylpyruvate + CO2 + Reduced acceptor (R13439, EC 1.97.1.15). Catalysed by 2-(all-trans-polyprenyl)phenol 6-hydroxylase (prephenate) UbiU: yhbU (ECSP_4133); 2-(all-trans-polyprenyl)phenol 6-hydroxylase (prephenate) UbiV: yhbV (ECSP_4134).
5) 2-Polyprenyl-6-hydroxyphenol <=> 2-Polyprenyl-6-methoxyphenol. Reaction R08769 (ubiG), as in step 5 of module M00117.
6) 2-Polyprenyl-6-methoxyphenol <=> 2-Methoxy-6-all-trans-polyprenyl-1,4-benzoquinol. 2-Polyprenyl-6-methoxyphenol + Prephenate + Acceptor <=> 2-Methoxy-6-all-trans-polyprenyl-1,4-benzoquinol + Phenylpyruvate + CO2 + Reduced acceptor (R13440, EC 1.97.1.15). Catalysed by 2-(all-trans-polyprenyl)phenol 6-hydroxylase (prephenate) UbiU: yhbU; 2-(all-trans-polyprenyl)phenol 6-hydroxylase (prephenate) UbiV: yhbV.
7) 2-Methoxy-6-all-trans-polyprenyl-1,4-benzoquinol <=> 5-Methoxy-2-methyl-3-(all-trans-polyprenyl)benzene-1,4-diol. Reaction R09737 (ubiE), as in step 7 of module M00117.
8) 5-Methoxy-2-methyl-3-(all-trans-polyprenyl)benzene-1,4-diol <=> 3-Demethylubiquinol. 5-Methoxy-2-methyl-3-(all-trans-polyprenyl)benzene-1,4-diol + Prephenate + Acceptor <=> 3-Demethylubiquinol + Phenylpyruvate + CO2 + Reduced acceptor (R13441, EC 1.97.1.15). Catalysed by 2-(all-trans-polyprenyl)phenol 6-hydroxylase (prephenate) UbiU: yhbU; 2-(all-trans-polyprenyl)phenol 6-hydroxylase (prephenate) UbiV: yhbV.
9) 3-Demethylubiquinol <=> Ubiquinol. Reaction R12657 (ubiG), as in step 9 of module M00117.

Shikimate pathway, phosphoenolpyruvate + erythrose-4P => chorismate (module M00022, complete in this genome)
1) Phosphoenolpyruvate + D-Erythrose 4-phosphate <=> 2-Dehydro-3-deoxy-D-arabino-heptonate 7-phosphate. Phosphoenolpyruvate + D-Erythrose 4-phosphate + H2O <=> 2-Dehydro-3-deoxy-D-arabino-heptonate 7-phosphate + Orthophosphate (R01826, EC 2.5.1.54). Catalysed by 3-deoxy-7-phosphoheptulonate synthase: aroG (ECSP_0806), aroH (ECSP_2271), aroF (ECSP_3546).
2) 2-Dehydro-3-deoxy-D-arabino-heptonate 7-phosphate <=> 3-Dehydroquinate. 2-Dehydro-3-deoxy-D-arabino-heptonate 7-phosphate <=> 3-Dehydroquinate + Orthophosphate (R03083, EC 4.2.3.4). Catalysed by 3-dehydroquinate synthase: aroB (ECSP_4338).
3) 3-Dehydroquinate <=> 3-Dehydroshikimate. 3-Dehydroquinate <=> 3-Dehydroshikimate + H2O (R03084, EC 4.2.1.10). Catalysed by 3-dehydroquinate dehydratase I: aroD (ECSP_2260).
4) 3-Dehydroshikimate <=> Shikimate. Shikimate + NADP+ <=> 3-Dehydroshikimate + NADPH + H+ (R02413, EC 1.1.1.25, 1.1.1.282). Catalysed by shikimate dehydrogenase: aroE (ECSP_4252); quinate/shikimate dehydrogenase: ydiB (ECSP_2259).
5) Shikimate <=> Shikimate 3-phosphate. ATP + Shikimate <=> ADP + Shikimate 3-phosphate (R02412, EC 2.7.1.71). Catalysed by shikimate kinase: aroL (ECSP_0450), aroK (ECSP_4339).
6) Shikimate 3-phosphate <=> 5-O-(1-Carboxyvinyl)-3-phosphoshikimate. Phosphoenolpyruvate + Shikimate 3-phosphate <=> Orthophosphate + 5-O-(1-Carboxyvinyl)-3-phosphoshikimate (R03460, EC 2.5.1.19). Catalysed by 3-phosphoshikimate 1-carboxyvinyltransferase: aroA (ECSP_1012).
7) 5-O-(1-Carboxyvinyl)-3-phosphoshikimate <=> Chorismate. 5-O-(1-Carboxyvinyl)-3-phosphoshikimate <=> Chorismate + Orthophosphate (R01714, EC 4.2.3.5). Catalysed by chorismate synthase: aroC (ECSP_3204).

Tryptophan biosynthesis, chorismate => tryptophan (module M00023, complete in this genome)
1) Chorismate <=> Anthranilate. Chorismate + Ammonia <=> Anthranilate + Pyruvate + H2O (R00985, EC 4.1.3.27). Catalysed by anthranilate synthase component I: trpE (ECSP_1783); anthranilate synthase/phosphoribosyltransferase: trpD (ECSP_1782). Alternatively: Chorismate + L-Glutamine <=> Anthranilate + Pyruvate + L-Glutamate (R00986, EC 4.1.3.27). Catalysed by anthranilate synthase component I: trpE; anthranilate synthase/phosphoribosyltransferase: trpD.
2) Anthranilate <=> N-(5-Phospho-D-ribosyl)anthranilate. N-(5-Phospho-D-ribosyl)anthranilate + Diphosphate <=> Anthranilate + 5-Phospho-alpha-D-ribose 1-diphosphate (R01073, EC 2.4.2.18). Catalysed by anthranilate synthase/phosphoribosyltransferase: trpD.
3) N-(5-Phospho-D-ribosyl)anthranilate <=> 1-(2-Carboxyphenylamino)-1-deoxy-D-ribulose 5-phosphate (R03509, EC 5.3.1.24). Catalysed by indole-3-glycerol phosphate synthase / phosphoribosylanthranilate isomerase: trpC (ECSP_1781).
4) 1-(2-Carboxyphenylamino)-1-deoxy-D-ribulose 5-phosphate <=> Indoleglycerol phosphate. 1-(2-Carboxyphenylamino)-1-deoxy-D-ribulose 5-phosphate <=> Indoleglycerol phosphate + CO2 + H2O (R03508, EC 4.1.1.48). Catalysed by indole-3-glycerol phosphate synthase / phosphoribosylanthranilate isomerase: trpC.
5) Indoleglycerol phosphate <=> L-Tryptophan. L-Serine + Indoleglycerol phosphate <=> L-Tryptophan + D-Glyceraldehyde 3-phosphate + H2O (R02722, EC 4.2.1.20). Catalysed by tryptophan synthase alpha chain: trpA (ECSP_1779); tryptophan synthase beta chain: trpB (ECSP_1780).

Glyoxylate cycle (module M00012, complete in this genome)
1) Acetyl-CoA + Oxaloacetate <=> Citrate. Citrate + CoA <=> Acetyl-CoA + H2O + Oxaloacetate (R00351, EC 2.3.3.1, 2.3.3.5). Catalysed by citrate synthase: gltA (ECSP_0762); 2-methylcitrate synthase: prpC (ECSP_0394).
2) Citrate <=> cis-Aconitate. Citrate <=> cis-Aconitate + H2O (R01325, EC 4.2.1.3). Catalysed by aconitate hydratase 2 / 2-methylisocitrate dehydratase: acnB (ECSP_0119); aconitate hydratase A / 2-methylisocitrate dehydratase: acnA (ECSP_1796).
3) cis-Aconitate <=> Isocitrate. Isocitrate <=> cis-Aconitate + H2O (R01900, EC 4.2.1.3). Catalysed by aconitate hydratase 2 / 2-methylisocitrate dehydratase: acnB; aconitate hydratase A / 2-methylisocitrate dehydratase: acnA.
4) Isocitrate <=> Glyoxylate. Isocitrate <=> Succinate + Glyoxylate (R00479, EC 4.1.3.1). Catalysed by isocitrate/methylisocitrate lyase: aceA (ECSP_5084).
5) Acetyl-CoA + Glyoxylate <=> (S)-Malate. (S)-Malate + CoA <=> Acetyl-CoA + H2O + Glyoxylate (R00472, EC 2.3.3.9). Catalysed by malate synthase: aceB (ECSP_5083).
6) (S)-Malate <=> Oxaloacetate. (S)-Malate + NAD+ <=> Oxaloacetate + NADH + H+ (R00342, EC 1.1.1.37). Catalysed by malate dehydrogenase: mdh (ECSP_4205).

Threonine biosynthesis, aspartate => homoserine => threonine (module M00018, complete in this genome)
1) L-Aspartate <=> 4-Phospho-L-aspartate. ATP + L-Aspartate <=> ADP + 4-Phospho-L-aspartate (R00480, EC 2.7.2.4). Catalysed by aspartate kinase: lysC (ECSP_5100); bifunctional aspartokinase / homoserine dehydrogenase 1: ECSP_0002; bifunctional aspartokinase / homoserine dehydrogenase 2: metL (ECSP_5010).
2) 4-Phospho-L-aspartate <=> L-Aspartate 4-semialdehyde. L-Aspartate 4-semialdehyde + Orthophosphate + NADP+ <=> 4-Phospho-L-aspartate + NADPH + H+ (R02291, EC 1.2.1.11). Catalysed by aspartate-semialdehyde dehydrogenase: asd (ECSP_4387).
3) L-Aspartate 4-semialdehyde <=> L-Homoserine. L-Homoserine + NAD+ <=> L-Aspartate 4-semialdehyde + NADH + H+ (R01773, EC 1.1.1.3). Catalysed by bifunctional aspartokinase / homoserine dehydrogenase 1: ECSP_0002; bifunctional aspartokinase / homoserine dehydrogenase 2: metL. Alternatively: L-Homoserine + NADP+ <=> L-Aspartate 4-semialdehyde + NADPH + H+ (R01775, EC 1.1.1.3). Catalysed by bifunctional aspartokinase / homoserine dehydrogenase 1: ECSP_0002; bifunctional aspartokinase / homoserine dehydrogenase 2: metL.
4) L-Homoserine <=> O-Phospho-L-homoserine. ATP + L-Homoserine <=> ADP + O-Phospho-L-homoserine (R01771, EC 2.7.1.39). Catalysed by homoserine kinase: ECSP_0003.
5) O-Phospho-L-homoserine <=> L-Threonine. O-Phospho-L-homoserine + H2O <=> L-Threonine + Orthophosphate (R01466, EC 4.2.3.1). Catalysed by threonine synthase: thrC (ECSP_0004).
